A KEGG organism pathway
Organism: Saccharolobus islandicus L.S.2.15 (Prokaryotes > Archaea > Thermoproteota > Saccharolobus)
Genes are placed on KEGG's reference pathway by orthology. The organism may not use every step.

Genes:
LS215_1948: RNA binding S1 domain protein [K07573]
LS215_1500: RNA binding S1 domain protein [K03679]
LS215_1502: 3' exoribonuclease [K12589]
LS215_1501: exosome complex exonuclease 1 [K11600]
LS215_1395: Phosphopyruvate hydratase [K01689; EC 4.2.1.11]
LS215_1059: beta-lactamase domain-containing protein [K12574; EC 3.1.-.-]
LS215_1439: thermosome [K04077; EC 5.6.1.7]
LS215_1959: thermosome [K04077; EC 5.6.1.7]
LS215_2527: thermosome [K04077; EC 5.6.1.7]

The pathway described above: RNA degradation - Saccharolobus islandicus L.S.2.15
KEGG pathway sis03018
Class: Genetic Information Processing > Folding, sorting and degradation

The correct processing, quality control and turnover of cellular RNA molecules are critical to many aspects in the expression of genetic information. In eukaryotes, two major pathways of mRNA decay exist and both pathways are initiated by poly(A) shortening of the mRNA. In the 5' to 3' pathway, this is followed by decapping which then permits the 5' to 3' exonucleolytic degradation of transcripts. In the 3' to 5' pathway, the exosome, a large multisubunit complex, plays a key role. The exosome exists in archaeal cells, too. In bacteria, endoribonuclease E, a key enzyme involved in RNA decay and processing, organizes a protein complex called degradosome. RNase E or R interacts with the phosphate-dependent exoribonuclease polynucleotide phosphorylase, DEAD-box helicases, and additional factors in the RNA-degrading complex.
